One subsystem of 592026.3 (emmamglass/ProbioticsAndWomensHealth), a genome-scale metabolic model of Catonella morbi ATCC 51271: 4 reactions and 6 genes.
The model file names no subsystems; reactions are grouped by the subsystem or pathway that their identifiers have in BiGG, VMH, KEGG or MetaCyc, so a group may be only a fragment of its pathway.
The model names genes by KEGG entries, such as sku:Sulku_0454. These are probably homologs, not this organism's own genes.

- H2O + 3-phosphoadenylylsulfate -> Phosphate + APS in the cytosol. 3'-Phospho-5'-Adenylyl Sulfate 3'-Phosphohydrolase (EC 3.1.3.7), encoded by sku:Sulku_0454 or rus:RBI_I00061 or adc:FOC79_01065.
- HCN + H2S2O3 <-> Thiocyanate + H+ + Sulfite in the cytosol. thiosulfate:cyanide sulfurtranserase (EC 2.8.1.1), encoded by frf:LO80_06760 or sse:Ssed_0099.
- Alkanesulfonate + O2 + FMNH2 <-> H2O + FMN + Sulfite + RCHO in the cytosol. alkanesulfonate, reduced-FMN:oxygen oxidoreductase (EC 1.14.14.5), encoded by pam:PANA_1376.
- H2O + Homocysteine -> NH3 + H+ + 2-Oxobutyrate + H2S in the cytosol. L-Homocysteine Hydrogen-Sulfide-Lyase (Deaminating; 2-Oxobutanoate-Forming) (EC 4.4.1.2), no gene assigned.

Subsystem: Sulfur metabolism